glycolysis IV (plant cytosol) in Arabidopsis thaliana
Subsystem of ARA (lmarmiesse/TIMViz), a genome-scale metabolic model of Arabidopsis thaliana. It holds 11 reactions and 76 genes.

1. 6PFRUCTPHOS-RXN (_6PFRUCTPHOS_RXN), EC 2.7.1.11
   D-fructose 6-phosphate + ATP → H+ + ADP + fructose-1,6-bisphosphate  (cytosol)
   Genes: PFK2 or PFK5 or GQT-2054 or PFK7 or PFK4 or PFK1 or PFK6 or PFK3 or PFK2 or PFK5 or GQT-2054 or PFK7 or PFK4 or PFK1 or PFK6 or PFK3 or PFK2 or PFK5 or GQT-2054 or PFK7 or PFK4 or PFK1 or PFK6 or PFK3 or PFK2 or PFK5 or GQT-2054 or PFK7 or PFK4 or PFK1 or PFK6 or PFK3

2. F16ALDOLASE-RXN (F16ALDOLASE_RXN), EC 4.1.2.13
   fructose-1,6-bisphosphate ⇌ dihydroxyacetone phosphate + D-glyceraldehyde 3-phosphate  (cytosol)
   Genes: FBA6 or FBA1 or FBA2 or FBA8 or FBA4 or GQT-2817 or GQT-2393 or GQT-2338 or GQT-2337 or GQT-1888 or GQT-1484 or FBA5 or FBA7 or PDE345 or FBA6 or FBA1 or FBA2 or FBA8 or FBA4 or GQT-2817 or GQT-2393 or GQT-2338 or GQT-2337 or GQT-1888 or GQT-1484 or FBA5 or FBA7 or PDE345 or FBA6 or FBA1 or FBA2 or FBA8 or FBA4 or GQT-2817 or GQT-2393 or GQT-2338 or GQT-2337 or GQT-1888 or GQT-1484 or FBA5 or FBA7 or PDE345 or FBA6 or FBA1 or FBA2 or FBA8 or FBA4 or GQT-2817 or GQT-2393 or GQT-2338 or GQT-2337 or GQT-1888 or GQT-1484 or FBA5 or FBA7 or PDE345 or FBA6 or FBA1 or FBA2 or FBA8 or FBA4 or GQT-2817 or GQT-2393 or GQT-2338 or GQT-2337 or GQT-1888 or GQT-1484 or FBA5 or FBA7 or PDE345 or FBA6 or FBA1 or FBA2 or FBA8 or FBA4 or GQT-2817 or GQT-2393 or GQT-2338 or GQT-2337 or GQT-1888 or GQT-1484 or FBA5 or FBA7 or PDE345

3. TRIOSEPISOMERIZATION-RXN (TRIOSEPISOMERIZATION_RXN), EC 5.3.1.1
   D-glyceraldehyde 3-phosphate ⇌ dihydroxyacetone phosphate  (cytosol)
   Genes: GQT-2652 or TPI or TIM or GQT-2652 or TPI or TIM or GQT-2652 or TPI or TIM or GQT-2652 or TPI or TIM or GQT-2652 or TPI or TIM or GQT-2652 or TPI or TIM

4. 1.2.1.9-RXN (_1_2_1_9_RXN)
   H2O + D-glyceraldehyde 3-phosphate + NADP+ → 2 H+ + NADPH + 3-phospho-D-glycerate  (cytosol)
   Genes: GQT-2398 or GQT-2324 or GQT-2322 or ALDH11A3

5. PHOSGLYPHOS-RXN (PHOSGLYPHOS_RXN), EC 2.7.2.3
   3-phospho-D-glycerate + ATP ⇌ ADP + 1,3-bisphospho-D-glycerate  (cytosol)
   Genes: PGK1 or AT1G56190 or GQT-1441 or GQT-675 or PGK or PGK1 or AT1G56190 or GQT-1441 or GQT-675 or PGK or PGK1 or AT1G56190 or GQT-1441 or GQT-675 or PGK or PGK1 or AT1G56190 or GQT-1441 or GQT-675 or PGK or PGK1 or AT1G56190 or GQT-1441 or GQT-675 or PGK or PGK1 or AT1G56190 or GQT-1441 or GQT-675 or PGK

6. GAPOXNPHOSPHN-RXN (GAPOXNPHOSPHN_RXN), EC 1.2.1.12
   NAD+ + D-glyceraldehyde 3-phosphate + pI ⇌ H+ + NADH + 1,3-bisphospho-D-glycerate  (cytosol)
   Genes: PRK or GAPC2 or CP12-2 or GQT-2695 or GQT-2594 or GAPA-2 or GAPA or GAPB or GAPA-2 or GAPB or GAPA or GAPC1 or GAPCP-1 or GAPCP-2 or PRK or GAPC2 or CP12-2 or GQT-2695 or GQT-2594 or GAPA-2 or GAPA or GAPB or GAPA-2 or GAPB or GAPA or GAPC1 or GAPCP-1 or GAPCP-2 or PRK or GAPC2 or CP12-2 or GQT-2695 or GQT-2594 or GAPA-2 or GAPA or GAPB or GAPA-2 or GAPB or GAPA or GAPC1 or GAPCP-1 or GAPCP-2 or PRK or GAPC2 or CP12-2 or GQT-2695 or GQT-2594 or GAPA-2 or GAPA or GAPB or GAPA-2 or GAPB or GAPA or GAPC1 or GAPCP-1 or GAPCP-2 or PRK or GAPC2 or CP12-2 or GQT-2695 or GQT-2594 or GAPA-2 or GAPA or GAPB or GAPA-2 or GAPB or GAPA or GAPC1 or GAPCP-1 or GAPCP-2

7. PEPDEPHOS-RXN (PEPDEPHOS_RXN_IN_CCO_CYTOSOL), EC 2.7.1.40
   H+ + ADP + phosphoenolpyruvate → pyruvate + ATP  (cytosol)
   Genes: PKP-BETA1 or PKp3 or AT3G55650 or AT5G56350 or AT5G63680 or AT3G25960 or AT4G26390 or AT3G55810 or AT2G36580 or AT3G04050 or AT3G49160 or AT5G08570 or AT3G52990 or GQT-436 or PKP-ALPHA or PKp3 or PKP-ALPHA or PKP-BETA1 or PKP-BETA1 or PKp3 or AT3G55650 or AT5G56350 or AT5G63680 or AT3G25960 or AT4G26390 or AT3G55810 or AT2G36580 or AT3G04050 or AT3G49160 or AT5G08570 or AT3G52990 or GQT-436 or PKP-ALPHA or PKp3 or PKP-ALPHA or PKP-BETA1 or PKP-BETA1 or PKp3 or AT3G55650 or AT5G56350 or AT5G63680 or AT3G25960 or AT4G26390 or AT3G55810 or AT2G36580 or AT3G04050 or AT3G49160 or AT5G08570 or AT3G52990 or GQT-436 or PKP-ALPHA or PKp3 or PKP-ALPHA or PKP-BETA1 or PKP-BETA1 or PKp3 or AT3G55650 or AT5G56350 or AT5G63680 or AT3G25960 or AT4G26390 or AT3G55810 or AT2G36580 or AT3G04050 or AT3G49160 or AT5G08570 or AT3G52990 or GQT-436 or PKP-ALPHA or PKp3 or PKP-ALPHA or PKP-BETA1 or PKP-BETA1 or PKp3 or AT3G55650 or AT5G56350 or AT5G63680 or AT3G25960 or AT4G26390 or AT3G55810 or AT2G36580 or AT3G04050 or AT3G49160 or AT5G08570 or AT3G52990 or GQT-436 or PKP-ALPHA or PKp3 or PKP-ALPHA or PKP-BETA1

8. 3PGAREARR-RXN (_3PGAREARR_RXN), EC 5.4.2.1
   3-phospho-D-glycerate ⇌ 2-phospho-D-glycerate  (cytosol)
   Genes: iPGAM1 or iPGAM2 or AT1G22170 or PGM or AT3G50520 or GQT-2343 or AT3G30841 or AT5G04120 or AT4G09520 or iPGAM1 or iPGAM2 or AT1G22170 or PGM or AT3G50520 or GQT-2343 or AT3G30841 or AT5G04120 or AT4G09520 or iPGAM1 or iPGAM2 or AT1G22170 or PGM or AT3G50520 or GQT-2343 or AT3G30841 or AT5G04120 or AT4G09520 or iPGAM1 or iPGAM2 or AT1G22170 or PGM or AT3G50520 or GQT-2343 or AT3G30841 or AT5G04120 or AT4G09520 or iPGAM1 or iPGAM2 or AT1G22170 or PGM or AT3G50520 or GQT-2343 or AT3G30841 or AT5G04120 or AT4G09520 or iPGAM1 or iPGAM2 or AT1G22170 or PGM or AT3G50520 or GQT-2343 or AT3G30841 or AT5G04120 or AT4G09520

9. 2PGADEHYDRAT-RXN (_2PGADEHYDRAT_RXN), EC 4.2.1.11
   2-phospho-D-glycerate ⇌ H2O + phosphoenolpyruvate  (cytosol)
   Genes: ENOC or LOS2 or ENO1 or ENOC or LOS2 or ENO1 or ENOC or LOS2 or ENO1 or ENOC or LOS2 or ENO1 or ENOC or LOS2 or ENO1 or ENOC or LOS2 or ENO1

10. PEPDEPHOS-RXN (PEPDEPHOS_RXN_IN_CCO_CHLOR_STR), EC 2.7.1.40
   ADP + H+ + phosphoenolpyruvate → pyruvate + ATP  (chloroplast stroma)
   Genes: PKP-BETA1 or PKp3 or AT3G55650 or AT5G56350 or AT5G63680 or AT3G25960 or AT4G26390 or AT3G55810 or AT2G36580 or AT3G04050 or AT3G49160 or AT5G08570 or AT3G52990 or GQT-436 or PKP-ALPHA or PKp3 or PKP-ALPHA or PKP-BETA1 or PKP-BETA1 or PKp3 or AT3G55650 or AT5G56350 or AT5G63680 or AT3G25960 or AT4G26390 or AT3G55810 or AT2G36580 or AT3G04050 or AT3G49160 or AT5G08570 or AT3G52990 or GQT-436 or PKP-ALPHA or PKp3 or PKP-ALPHA or PKP-BETA1 or PKP-BETA1 or PKp3 or AT3G55650 or AT5G56350 or AT5G63680 or AT3G25960 or AT4G26390 or AT3G55810 or AT2G36580 or AT3G04050 or AT3G49160 or AT5G08570 or AT3G52990 or GQT-436 or PKP-ALPHA or PKp3 or PKP-ALPHA or PKP-BETA1 or PKP-BETA1 or PKp3 or AT3G55650 or AT5G56350 or AT5G63680 or AT3G25960 or AT4G26390 or AT3G55810 or AT2G36580 or AT3G04050 or AT3G49160 or AT5G08570 or AT3G52990 or GQT-436 or PKP-ALPHA or PKp3 or PKP-ALPHA or PKP-BETA1 or PKP-BETA1 or PKp3 or AT3G55650 or AT5G56350 or AT5G63680 or AT3G25960 or AT4G26390 or AT3G55810 or AT2G36580 or AT3G04050 or AT3G49160 or AT5G08570 or AT3G52990 or GQT-436 or PKP-ALPHA or PKp3 or PKP-ALPHA or PKP-BETA1

11. 2.7.1.90-RXN (_2_7_1_90_RXN)
   diphosphate + D-fructose 6-phosphate → H+ + fructose-1,6-bisphosphate + pI  (cytosol)
   Genes: AT1G12000 or MEE51 or AT1G76550 or AT1G20950